Pyrimidine metabolism in Eubacterium sp. CAG:202
Subsystem of 1262884.0 (lanl/friendlyNets), a genome-scale metabolic model of Eubacterium sp. CAG:202. It holds 26 reactions and 20 genes.
The model file names no subsystems; reactions are grouped by the subsystem or pathway that their identifiers have in BiGG, VMH, KEGG or MetaCyc, so a group may be only a fragment of its pathway.

- ATP + CMP + H+ ⇌ ADP + CDP in the cytosol. ATP:CMP phosphotransferase (EC 2.7.4.14, 2.7.4.25), encoded by CDC02543.1 or CDC01842.1.
- CDP + trdrd → H2O + dCDP + trdox in the cytosol. 2'-Deoxycytidine diphosphate:oxidized-thioredoxin 2'-oxidoreductase (EC 1.17.4.1), no gene assigned.
- dCMP + ATP + H+ ⇌ dCDP + ADP in the cytosol. ATP:dCMP phosphotransferase (EC 2.7.4.14, 2.7.4.25), encoded by CDC02543.1 or CDC01842.1.
- NADPH + H+ + trdox ⇌ NADP + trdrd in the cytosol. NADPH:oxidized-thioredoxin oxidoreductase (EC 1.6.4.5, 1.8.1.9), encoded by CDC02281.1.
- trdrd + CTP → dCTP + trdox + H2O in the cytosol. 2'-Deoxyuridine 5'-triphosphate:oxydized-thioredoxin 2'-oxidoreductase (EC 1.17.4.2), encoded by CDC03207.1 or CDC02531.1.
- UTP + trdrd → dUTP + H2O + trdox in the cytosol. 2'-Deoxyuridine 5'-triphosphate:oxydized-thioredoxin 2'-oxidoreductase (EC 1.17.4.2), encoded by CDC03207.1 or CDC02531.1.
- H2O + dUTP → PPi + 2 H+ + dUMP in the cytosol. dUTP nucleotidohydrolase (EC 3.6.1.19, 3.6.1.23), encoded by CDC02976.1.
- ATP + H+ + dUMP ⇌ dUDP + ADP in the cytosol. ATP:dUMP phosphotransferase (EC 2.7.4.4, 2.7.4.9), encoded by CDC03312.1.
- 5-10-Methylenetetrahydrofolate + dUMP → dTMP + Dihydrofolate in the cytosol. 5,10-Methylenetetrahydrofolate:dUMP C-methyltransferase (EC 2.1.1.45), no gene assigned.
- dTMP + ATP + H+ ⇌ ADP + dTDP in the cytosol. ATP:dTMP phosphotransferase (EC 2.7.4.12, 2.7.4.13, 2.7.4.9), encoded by CDC03312.1.
- ATP + dTDP → ADP + TTP in the cytosol. ATP:dTDP phosphotransferase (EC 2.7.4.6), no gene assigned.
- ATP + CDP → ADP + CTP in the cytosol. ATP:CDP phosphotransferase (EC 2.7.4.6), no gene assigned.
- H2O + CTP → PPi + CMP + 2 H+ in the cytosol. CTP diphosphohydrolase (diphosphate-forming) (EC 3.6.1.-, 3.6.1.65, 3.6.1.8), encoded by CDC02494.1.
- H2O + H+ + dCMP → dUMP + NH3 in the cytosol. dCMP aminohydrolase (EC 3.5.4.12), encoded by CDC02666.1.
- S-Dihydroorotate + H2O ⇌ N-Carbamoyl-L-aspartate + H+ in the cytosol. (S)-Dihydroorotate amidohydrolase (EC 3.5.2.3), encoded by CDC03177.1.
- Uracil + PRPP → PPi + H+ + UMP in the cytosol. UMP:diphosphate phospho-alpha-D-ribosyltransferase (EC 2.4.2.9), encoded by CDC02151.1.
- ATP + H+ + UMP ⇌ ADP + UDP in the cytosol. ATP:UMP phosphotransferase (EC 2.7.4.14, 2.7.4.22, 2.7.4.4), encoded by CDC02175.1.
- H2O + 2 ATP + L-Glutamine + H2CO3 → 2 ADP + Phosphate + L-Glutamate + 2 H+ + Carbamoylphosphate in the cytosol. hydrogen-carbonate:L-glutamine amido-ligase (ADP-forming, carbamate-phosphorylating) (EC 6.3.5.5), encoded by CDC02564.1 and CDC02563.1.
- L-Aspartate + Carbamoylphosphate → Phosphate + H+ + N-Carbamoyl-L-aspartate in the cytosol. Carbamoyl-phosphate:L-aspartate carbamoyltransferase (EC 2.1.3.2), encoded by CDC02863.1.
- NAD + S-Dihydroorotate ⇌ NADH + H+ + Orotate in the cytosol. (S)-dihydroorotate:NAD+ oxidoreductase (EC 1.3.1.14, 1.3.3.2), encoded by CDC03334.1 or CDC03333.1.
- Orotate + PRPP → PPi + H+ + Orotidylic acid in the cytosol. Orotidine-5'-phosphate:diphosphate phospho-alpha-D-ribosyl-transferase (EC 2.4.2.10), encoded by CDC02917.1.
- Orotidylic acid + H+ → UMP + CO2 in the cytosol. orotidine-5'-phosphate carboxy-lyase (UMP-forming) (EC 4.1.1.23), encoded by CDC03174.1.
- ATP + UDP → ADP + UTP in the cytosol. ATP:UDP phosphotransferase (EC 2.7.4.6), no gene assigned.
- H2O + UTP → PPi + 2 H+ + UMP in the cytosol. Uridine triphosphate pyrophosphohydrolase (EC 3.6.1.19, 3.6.1.8), encoded by CDC02494.1.
- H2O + ATP + L-Glutamine + UTP → ADP + Phosphate + L-Glutamate + CTP + 2 H+ in the cytosol. UTP:L-glutamine amido-ligase (ADP-forming) (EC 6.3.4.2), encoded by CDC02565.1.
- ATP + NH3 + UTP → ADP + Phosphate + CTP + 2 H+ in the cytosol. UTP:ammonia ligase(ADP-forming) (EC 6.3.4.2), encoded by CDC02565.1.

Genes: CDC02543.1, CDC01842.1, CDC03207.1, CDC02531.1, CDC03174.1, CDC02666.1, CDC02917.1, CDC03177.1, CDC02494.1, CDC02151.1, CDC02565.1, CDC02863.1, CDC02564.1, CDC02563.1, CDC03334.1, CDC03333.1, CDC03312.1, CDC02175.1, CDC02976.1, CDC02281.1